filtered-Reactions.tbl (DriesClose/Validation-PaRMMoSaHN): coenzyme A biosynthesis I (prokaryotic)
Organism: an organism or community that the file does not name
3 reactions and 1 gene.

reaction | equation | compartment | EC | gene rule | PMID
(R)-4'-Phosphopantothenate:L-cysteine ligase | CTP + L-Cysteine + 4-phosphopantothenate => PPi + 2 H+ + CMP + (R)-4'-Phosphopantothenoyl-L-cysteine | cytosol | 6.3.2.5 | EGBHEG_19380 | -
N-[(R)-4'-Phosphopantothenoyl]-L-cysteine carboxy-lyase | H+ + (R)-4'-Phosphopantothenoyl-L-cysteine => CO2 + Phosphopantetheine | cytosol | 4.1.1.36 | EGBHEG_19380 | -
(R)-4'-Phosphopantothenate:L-cysteine ligase | ATP + L-Cysteine + 4-phosphopantothenate => PPi + 2 H+ + AMP + (R)-4'-Phosphopantothenoyl-L-cysteine | cytosol | 6.3.2.5 | EGBHEG_19380 | -